AGORA 1.03 Lactobacillus reuteri CF48-3A: Reactions with no subsystem
Organism: Lactobacillus reuteri CF48-3A
8 reactions and 13 genes.

1. ATP synthase (four protons for one ATP)
   ADP [cytosol] + 4 H+ [extracellular space] + phosphate [cytosol] → ATP [cytosol] + H2O [cytosol] + 3 H+ [cytosol]
   Genes: 525341.3.peg.1881 and 525341.3.peg.1882 and 525341.3.peg.1883 and 525341.3.peg.1884 and 525341.3.peg.1885 and 525341.3.peg.1886 and 525341.3.peg.1887 and 525341.3.peg.1888

2. cytochrome oxidase bd (ubiquinol-8: 2 protons)
   2 H+ [cytosol] + 0.5 O2 [cytosol] + Ubiquinol-8 [cytosol] → H2O [cytosol] + 2 H+ [extracellular space] + Ubiquinone-8 [cytosol]
   Genes: 525341.3.peg.1525 and 525341.3.peg.1526 and 525341.3.peg.1527 and 525341.3.peg.1528

3. hydrogenase (ubiquinone-8: 2 protons)
   Hydrogen [cytosol] + 2 H+ [cytosol] + Ubiquinone-8 [cytosol] → 2 H+ [extracellular space] + Ubiquinol-8 [cytosol]
   Genes: 525341.3.peg.1528

4. NADH dehydrogenase (ubiquinone-8 )
   H+ + NADH + Ubiquinone-8 → NAD+ + Ubiquinol-8  (cytosol)
   Genes: 525341.3.peg.1524

5. NADH dehydrogenase (demethylmenaquinone-8 & 0 protons)
   2-Demethylmenaquinone 8 + H+ + NADH → 2-Demethylmenaquinol 8 + NAD+  (cytosol)
   Genes: 525341.3.peg.1524

6. biomass525
   0.0078094 acyl carrier protein + 0.092476 Peptidoglycan polymer (n subunits) + 0.50006 L-alanine + 0.0078094 S-Adenosyl-L-methionine + 0.28827 L-argininium(1+) + 0.23468 L-asparagine + 0.23468 L-aspartate(1-) + 40.1701 ATP + 0.0078094 calcium(2+) + 0.0078094 Chloride + 0.0078094 CoA + 0.0078094 Co2+ + 0.12988 CTP + 0.0078094 Cu2+ + 0.08898 L-cysteine + 0.011747 dATP + 0.011747 dCTP + 0.011747 dGTP + DNA replication + 0.011747 dTTP + 0.0078094 FAD + 0.0078094 Fe2+ + 0.0078094 Fe3+ + 0.25601 L-glutamine + 0.25601 L-glutamate(1-) + 0.5958 Glycine + 0.2091 GTP + 34.7965 H2O + 0.092623 L-histidine + 0.28255 L-isoleucine + 0.0078094 potassium + 0.43866 L-leucine + 0.33355 L-lysinium(1+) + 0.14934 L-methionine + 0.0078094 magnesium + 0.0078094 Mn2+ + 0.0078094 NAD+ + 0.0078094 NADP+ + 0.18056 L-phenylalanine + 0.21543 L-proline + Protein biosynthesis + 0.0078094 Pyridoxal 5-phosphate + 0.0078094 Riboflavin + RNA transcription + 0.2097 L-serine + 0.0078094 sulfate + 0.24665 L-threonine + 0.055157 L-tryptophan + 0.13425 L-tyrosine + 0.092476 Undecaprenyl diphosphate + 0.14027 UTP + 0.4116 L-valine + 0.0078094 Zinc → 0.092476 Peptidoglycan polymer (n-1 subunits) + 40 ADP + 0.0078094 apoprotein + Produced biomass + 40 H+ + 39.9922 phosphate + 0.6024 Diphosphate  (cytosol)

7. cytochrome oxidase bd (menaquinol-8: 2 protons)
   2 H+ [cytosol] + Menaquinol 8 [cytosol] + 0.5 O2 [cytosol] → H2O [cytosol] + 2 H+ [extracellular space] + Menaquinone 8 [cytosol]
   Genes: 525341.3.peg.1527 and 525341.3.peg.1528

8. NADH dehydrogenase (menaquinone-8 & 0 protons)
   H+ + Menaquinone 8 + NADH → Menaquinol 8 + NAD+  (cytosol)
   Genes: 525341.3.peg.1524